One subsystem of AGORA2 Acinetobacter baumannii NIPH 528, a genome-scale metabolic model of Acinetobacter baumannii NIPH 528, version 2.01: 6 reactions and 2 genes.

1. Chloramphenicol Microbiota nitroreduction
   Chloramphenicol + H+ + NADPH <-> H2O + NADP+ + Nitrosochloramphenicol  (cytosol)
   Genes: 1217636.3.2252.peg or 1217636.3.2977.peg

2. Cytochrome Cbb3 oxidase (Ubiquinol), periplasmatic
   4 H+ [cytosol] + 0.5 O2 [cytosol] + Ubiquinol-8 [cytosol] -> H2O [cytosol] + 4 H+ [periplasm] + Ubiquinone-8 [cytosol]

3. Clonazepam Microbiota nitroreduction
   Clonazepam + 3 H+ + 3 NADPH <-> 7-Aminoclonazepam + 2 H2O + 3 NADP+  (cytosol)
   Genes: 1217636.3.2252.peg or 1217636.3.2977.peg

4. H+/K+ Gastric/Non-Gastric P-ATPase And ABC ATPase, periplasmatic, EC 3.6.3.10, 3.6.3.12
   ATP [cytosol] + H2O [cytosol] + potassium [periplasm] -> ADP [cytosol] + H+ [periplasm] + potassium [cytosol] + phosphate [cytosol]

5. Nitrazepam Microbiota nitroreduction
   3 H+ + 3 NADPH + Nitrazepam, Benzalin, Neozepam <-> 7-Amino Nitrozepam + 2 H2O + 3 NADP+  (cytosol)
   Genes: 1217636.3.2252.peg or 1217636.3.2977.peg

6. NAD(P) transhydrogenase, periplasmatic, EC 1.6.1.1
   2 H+ [periplasm] + NADH [cytosol] + NADP+ [cytosol] -> 2 H+ [cytosol] + NAD+ [cytosol] + NADPH [cytosol]

Genes: 1217636.3.2252.peg, 1217636.3.2977.peg

Subsystem: Drug metabolism